heterolactic fermentation in an organism or community that the file does not name
Subsystem of C_scindens_ATCC35704 (cumbof/muODE), a genome-scale metabolic model of an organism or community that the file does not name. It holds 78 reactions and 13 genes.

1. ATP:D-glucose 6-phosphotransferase (rxn00216_c0), EC 2.7.1.1, 2.7.1.2
   D-Glucose + ATP => H+ + ADP + D-glucose-6-phosphate  (cytosol)
   Genes: CP036170_1_49

2. D-glucose-6-phosphate aldose-ketose-isomerase (rxn00558_c0), EC 5.3.1.9
   D-glucose-6-phosphate <=> D-fructose-6-phosphate  (cytosol)
   Genes: CP036170_1_982

3. beta-D-Glucose 6-phosphate ketol-isomerase (rxn02380_c0), EC 5.3.1.9
   beta-D-Glucose 6-phosphate <=> D-fructose-6-phosphate  (cytosol)
   Genes: CP036170_1_982

4. alpha-D-Glucose 6-phosphate ketol-isomerase (rxn01977_c0), EC 5.3.1.9
   D-glucose-6-phosphate <=> beta-D-Glucose 6-phosphate  (cytosol)
   Genes: CP036170_1_982

5. 2-phospho-D-glycerate hydro-lyase (phosphoenolpyruvate-forming) (rxn00459_c0), EC 4.2.1.11
   2-Phospho-D-glycerate <=> H2O + Phosphoenolpyruvate  (cytosol)
   Genes: CP036170_1_2109

6. ATP:pyruvate 2-O-phosphotransferase (rxn00148_c0), EC 2.7.1.40
   H+ + ADP + Phosphoenolpyruvate => Pyruvate + ATP  (cytosol)
   Genes: CP036170_1_1365 or CP036170_1_2836

7. GTP:pyruvate 2-O-phosphotransferase (rxn00304_c0), EC 2.7.1.40
   H+ + Phosphoenolpyruvate + GDP => Pyruvate + GTP  (cytosol)
   Genes: CP036170_1_1365 or CP036170_1_2836

8. CTP:pyruvate 2-O-phosphotransferase (rxn00411_c0), EC 2.7.1.40
   H+ + Phosphoenolpyruvate + CDP => Pyruvate + CTP  (cytosol)
   Genes: CP036170_1_1365 or CP036170_1_2836

9. UTP:pyruvate 2-O-phosphotransferase (rxn00460_c0), EC 2.7.1.40
   H+ + UDP + Phosphoenolpyruvate => Pyruvate + UTP  (cytosol)
   Genes: CP036170_1_1365 or CP036170_1_2836

10. ITP:pyruvate 2-O-phosphotransferase (rxn00517_c0), EC 2.7.1.40
   H+ + Phosphoenolpyruvate + IDP => Pyruvate + ITP  (cytosol)
   Genes: CP036170_1_1365 or CP036170_1_2836

11. ITP:D-glucose 6-phosphotransferase (rxn00518_c0), EC 2.7.1.1, 2.7.1.2
   D-Glucose + ITP => H+ + D-glucose-6-phosphate + IDP  (cytosol)
   Genes: CP036170_1_49

12. ITP:D-fructose 6-phosphotransferase (rxn00635_c0), EC 2.7.1.1, 2.7.1.2
   ITP + D-Fructose => H+ + IDP + D-fructose-6-phosphate  (cytosol)
   Genes: CP036170_1_49

13. ITP:D-mannose 6-phosphotransferase (rxn00976_c0), EC 2.7.1.1, 2.7.1.2
   ITP + D-Mannose => H+ + IDP + D-mannose-6-phosphate  (cytosol)
   Genes: CP036170_1_49

14. ITP:D-glucosamine 6-phosphotransferase (rxn01442_c0), EC 2.7.1.1, 2.7.1.2
   ITP + GLUM => H+ + IDP + D-Glucosamine phosphate  (cytosol)
   Genes: CP036170_1_49

15. ITP:D-hexose 6-phosphotransferase (rxn02043_c0), EC 2.7.1.1, 2.7.1.2
   ITP + D-Hexose => IDP + D-Hexose 6-phosphate  (cytosol)
   Genes: CP036170_1_49

16. ITP:D-hexose 6-phosphotransferase (rxn02059_c0), EC 2.7.1.1, 2.7.1.2
   ITP + Sorbitol => H+ + IDP + Sorbitol 6-phosphate  (cytosol)
   Genes: CP036170_1_49

17. ITP:D-glucose 6-phosphotransferase (rxn15058_c0), EC 2.7.1.1, 2.7.1.2
   ITP + ALPHA-D-GLUCOSE => H+ + IDP + 6-O-phosphonato-alpha-D-glucopyranose  (cytosol)
   Genes: CP036170_1_49

18. alpha-D-Glucose 6-phosphate ketol-isomerase (rxn15364_c0), EC 5.3.1.9
   6-O-phosphonato-alpha-D-glucopyranose <=> 6-O-phosphonato-beta-D-fructofuranose  (cytosol)
   Genes: CP036170_1_982

19. ITP:D-glucose 6-phosphotransferase (rxn15059_c0), EC 2.7.1.1, 2.7.1.2
   ITP + beta-D-Glucose => H+ + IDP + beta-D-Glucose 6-phosphate  (cytosol)
   Genes: CP036170_1_49

20. ITP:D-fructose 6-phosphotransferase (rxn15084_c0), EC 2.7.1.1, 2.7.1.2
   ITP + D-Fructose => H+ + IDP + 6-O-phosphonato-beta-D-fructofuranose  (cytosol)
   Genes: CP036170_1_49

21. ITP:D-mannose 6-phosphotransferase (rxn15175_c0), EC 2.7.1.1, 2.7.1.2
   ITP + ALPHA-D-MANNOSE => H+ + IDP + D-mannose-6-phosphate  (cytosol)
   Genes: CP036170_1_49

22. ITP:D-mannose 6-phosphotransferase (rxn15176_c0), EC 2.7.1.1, 2.7.1.2
   ITP + beta-D-Mannose => H+ + IDP + D-mannose-6-phosphate  (cytosol)
   Genes: CP036170_1_49

23. ITP:D-glucosamine 6-phosphotransferase (rxn15287_c0), EC 2.7.1.1, 2.7.1.2
   ITP + beta-D-Glucosamine => H+ + IDP + D-Glucosamine phosphate  (cytosol)
   Genes: CP036170_1_49

24. dATP:pyruvate 2-O-phosphotransferase (rxn00840_c0), EC 2.7.1.40
   H+ + Phosphoenolpyruvate + dADP => Pyruvate + dATP  (cytosol)
   Genes: CP036170_1_1365 or CP036170_1_2836

25. dATP:D-glucose 6-phosphotransferase (rxn00841_c0), EC 2.7.1.1, 2.7.1.2
   D-Glucose + dATP => H+ + D-glucose-6-phosphate + dADP  (cytosol)
   Genes: CP036170_1_49

26. dATP:D-fructose 6-phosphotransferase (rxn00842_c0), EC 2.7.1.1, 2.7.1.2
   D-Fructose + dATP => H+ + D-fructose-6-phosphate + dADP  (cytosol)
   Genes: CP036170_1_49

27. dATP:D-mannose 6-phosphotransferase (rxn00978_c0), EC 2.7.1.1, 2.7.1.2
   dATP + D-Mannose => H+ + dADP + D-mannose-6-phosphate  (cytosol)
   Genes: CP036170_1_49

28. dATP:D-glucosamine 6-phosphotransferase (rxn01443_c0), EC 2.7.1.1, 2.7.1.2
   dATP + GLUM => H+ + D-Glucosamine phosphate + dADP  (cytosol)
   Genes: CP036170_1_49

29. dATP:D-hexose 6-phosphotransferase (rxn02044_c0), EC 2.7.1.1, 2.7.1.2
   dATP + D-Hexose => dADP + D-Hexose 6-phosphate  (cytosol)
   Genes: CP036170_1_49

30. dATP:D-hexose 6-phosphotransferase (rxn02060_c0), EC 2.7.1.1, 2.7.1.2
   Sorbitol + dATP => H+ + dADP + Sorbitol 6-phosphate  (cytosol)
   Genes: CP036170_1_49

31. dATP:D-glucose 6-phosphotransferase (rxn15148_c0), EC 2.7.1.1, 2.7.1.2
   dATP + ALPHA-D-GLUCOSE => H+ + dADP + 6-O-phosphonato-alpha-D-glucopyranose  (cytosol)
   Genes: CP036170_1_49

32. dATP:D-glucose 6-phosphotransferase (rxn15149_c0), EC 2.7.1.1, 2.7.1.2
   dATP + beta-D-Glucose => H+ + dADP + beta-D-Glucose 6-phosphate  (cytosol)
   Genes: CP036170_1_49

33. dATP:D-fructose 6-phosphotransferase (rxn15150_c0), EC 2.7.1.1, 2.7.1.2
   D-Fructose + dATP => H+ + dADP + 6-O-phosphonato-beta-D-fructofuranose  (cytosol)
   Genes: CP036170_1_49

34. dATP:D-mannose 6-phosphotransferase (rxn15180_c0), EC 2.7.1.1, 2.7.1.2
   dATP + ALPHA-D-MANNOSE => H+ + dADP + D-mannose-6-phosphate  (cytosol)
   Genes: CP036170_1_49

35. dATP:D-mannose 6-phosphotransferase (rxn15181_c0), EC 2.7.1.1, 2.7.1.2
   dATP + beta-D-Mannose => H+ + dADP + D-mannose-6-phosphate  (cytosol)
   Genes: CP036170_1_49

36. dATP:D-glucosamine 6-phosphotransferase (rxn15288_c0), EC 2.7.1.1, 2.7.1.2
   dATP + beta-D-Glucosamine => H+ + D-Glucosamine phosphate + dADP  (cytosol)
   Genes: CP036170_1_49

37. dGTP:pyruvate 2-O-phosphotransferase (rxn01354_c0), EC 2.7.1.40
   H+ + Phosphoenolpyruvate + dGDP => Pyruvate + dGTP  (cytosol)
   Genes: CP036170_1_1365 or CP036170_1_2836

38. NTP:pyruvate O2-phosphotransferase (rxn01667_c0), EC 2.7.1.40
   H+ + Phosphoenolpyruvate + NDP => Pyruvate + NTP  (cytosol)
   Genes: CP036170_1_1365 or CP036170_1_2836

39. Ethanol:NAD+ oxidoreductase (rxn00543_c0), EC 1.1.1.1
   NAD + Ethanol <=> H+ + NADH + Acetaldehyde  (cytosol)
   Genes: CP036170_1_482

40. acetaldehyde:NAD+ oxidoreductase (CoA-acetylating) (rxn00171_c0), EC 1.2.1.10
   NAD + CoA + Acetaldehyde <=> H+ + NADH + Acetyl-CoA  (cytosol)
   Genes: CP036170_1_482

41. acetyl-CoA:phosphate acetyltransferase (rxn00173_c0), EC 2.3.1.8
   Phosphate + Acetyl-CoA <=> CoA + Acetylphosphate  (cytosol)
   Genes: CP036170_1_2849

42. ATP:D-fructose 6-phosphotransferase (rxn00547_c0), EC 2.7.1.1, 2.7.1.2
   ATP + D-Fructose => H+ + ADP + D-fructose-6-phosphate  (cytosol)
   Genes: CP036170_1_49

43. Glycerol:NAD+ oxidoreductase (rxn00763_c0), EC 1.1.1.1
   NAD + Glycerol <=> H+ + NADH + D-Glyceraldehyde  (cytosol)
   Genes: CP036170_1_482

44. D-Glyceraldehyde-3-phosphate:NAD+ oxidoreductase(phosphorylating) (rxn00781_c0), EC 1.2.1.12
   Phosphate + NAD + Glyceraldehyde3-phosphate <=> H+ + NADH + 1,3-Bisphospho-D-glycerate  (cytosol)
   Genes: CP036170_1_3099 or CP036170_1_3354

45. ATP:3-phospho-D-glycerate 1-phosphotransferase (rxn01100_c0), EC 2.7.2.3
   ATP + 3-Phosphoglycerate <=> ADP + 1,3-Bisphospho-D-glycerate  (cytosol)
   Genes: CP036170_1_3098

46. 3-phospho-D-glycerate 1,2-phosphomutase (rxn01216_c0), EC 5.4.2.11
   H+ + 1,3-Bisphospho-D-glycerate => DPG  (cytosol)

47. 2,3-bisphospho-D-glycerate 2-phosphohydrolase (rxn01104_c0), EC 5.4.2.11
   H2O + DPG => Phosphate + 2 H+ + 3-Phosphoglycerate  (cytosol)

48. 2-Phospho-D-glycerate 2,3-phosphomutase (rxn01106_c0), EC 5.4.2.12
   2-Phospho-D-glycerate <=> 3-Phosphoglycerate  (cytosol)
   Genes: CP036170_1_26 or CP036170_1_3095

49. butanal:NAD+ oxidoreductase (CoA-acylating) (rxn00869_c0), EC 1.2.1.57
   NAD + CoA + Butanal <=> H+ + NADH + Butyryl-CoA  (cytosol)
   Genes: CP036170_1_482

50. ATP:D-mannose 6-phosphotransferase (rxn00975_c0), EC 2.7.1.1, 2.7.1.2
   ATP + D-Mannose => H+ + ADP + D-mannose-6-phosphate  (cytosol)
   Genes: CP036170_1_49

51. D-Ribulose-5-phosphate 3-epimerase (rxn01116_c0), EC 5.1.3.1
   D-Ribulose5-phosphate <=> D-Xylulose5-phosphate  (cytosol)
   Genes: CP036170_1_1795

52. ATP:beta-D-glucose 6-phosphotransferase (rxn01169_c0), EC 2.7.1.1, 2.7.1.2
   ATP + beta-D-Glucose => H+ + ADP + beta-D-Glucose 6-phosphate  (cytosol)
   Genes: CP036170_1_49

53. ATP:D-glucosamine 6-phosphotransferase (rxn01439_c0), EC 2.7.1.1, 2.7.1.2
   ATP + GLUM => H+ + ADP + D-Glucosamine phosphate  (cytosol)
   Genes: CP036170_1_49

54. Retinol:NAD+ oxidoreductase (rxn01530_c0), EC 1.1.1.1
   NAD + Retinol <=> H+ + NADH + Retinal  (cytosol)
   Genes: CP036170_1_482

55. (R)-Mevalonate:NAD+ oxidoreductase (rxn01608_c0), EC 1.1.1.1
   NADH + Mevaldate => NAD + Mevalonic acid  (cytosol)
   Genes: CP036170_1_482

56. Propane-1,3-diol:NAD+ 1-oxidoreductase (rxn01710_c0), EC 1.1.1.1
   H+ + NADH + Propanal <=> NAD + Optal  (cytosol)
   Genes: CP036170_1_482

57. Phenylethylalcohol:NAD+ oxidoreductase (rxn01902_c0), EC 1.1.1.1
   NAD + 2-phenylethanol <=> H+ + NADH + alpha-Tolualdehyde  (cytosol)
   Genes: CP036170_1_482

58. ATP:D-hexose 6-phosphotransferase (rxn02042_c0), EC 2.7.1.1, 2.7.1.2
   ATP + D-Hexose => ADP + D-Hexose 6-phosphate  (cytosol)
   Genes: CP036170_1_49

59. ATP:D-hexose 6-phosphotransferase (rxn02057_c0), EC 2.7.1.1, 2.7.1.2
   ATP + Sorbitol => H+ + ADP + Sorbitol 6-phosphate  (cytosol)
   Genes: CP036170_1_49

60. 3-Phospho-D-erythronate hydro-lyase (rxn02936_c0), EC 4.2.1.11
   3-Phospho-D-erythronate <=> H2O + Phosphoenol-4-deoxy-3-tetrulosonate  (cytosol)
   Genes: CP036170_1_2109

61. 4-Hydroxyphenylethanol:NAD+ oxidoreductase (rxn02996_c0), EC 1.1.1.1
   NAD + Tyrosol <=> H+ + NADH + 4-Hydroxyphenylacetaldehyde  (cytosol)
   Genes: CP036170_1_482

62. rxn03282 (rxn03282_c0), EC 1.1.1.1
   NAD + 5beta-Cholestane-3alpha,7alpha,26-triol <=> H+ + NADH + 3alpha,7alpha-Dihydroxy-5beta-cholestan-26-al  (cytosol)
   Genes: CP036170_1_482

63. 3,4-Dihydroxyphenylethyleneglycol:NAD+ oxidoreductase (rxn03333_c0), EC 1.1.1.1
   NAD + 3,4-Dihydroxyphenylethyleneglycol <=> H+ + NADH + 3,4-Dihydroxymandelaldehyde  (cytosol)
   Genes: CP036170_1_482

64. 3-Methylbutanol:NAD(P) oxidoreductase (rxn03955_c0), EC 1.1.1.1
   NAD + Isoamyl alcohol <=> H+ + NADH + 3-Methylbutanal  (cytosol)
   Genes: CP036170_1_482

65. 1-hydroxymethylnaphthalene:NAD+ oxidoreductase (rxn04726_c0), EC 1.1.1.1
   NAD + 1-Naphthalenemethanol <=> H+ + NADH + 1-Naphthaldehyde  (cytosol)
   Genes: CP036170_1_482

66. (2-naphthyl)methanol:NAD+ oxidoreductase (rxn04736_c0), EC 1.1.1.1
   NAD + (2-Naphthyl)methanol <=> H+ + NADH + 2-Naphthaldehyde  (cytosol)
   Genes: CP036170_1_482

67. Trichloroethanol:NAD+ oxidoreductase (rxn04908_c0), EC 1.1.1.1
   H+ + NADH + Chloral hydrate => H2O + NAD + Trichloroethanol  (cytosol)
   Genes: CP036170_1_482

68. alcophosphamide:NAD+ oxidoreductase (rxn11809_c0), EC 1.1.1.1
   H+ + NADH + Aldophosphamide <=> NAD + Alcophosphamide  (cytosol)
   Genes: CP036170_1_482

69. 2-phenyl-1,3-propanediol monocarbamate:NAD+ oxidoreductase (rxn11834_c0), EC 1.1.1.1
   NAD + 2-Phenyl-1,3-propanediol monocarbamate <=> H+ + NADH + 3-Carbamoyl-2-phenylpropionaldehyde  (cytosol)
   Genes: CP036170_1_482

70. 4-hydroxy-5-phenyltetrahydro-1,3-oxazin-2-one:NAD+ oxidoreductase (rxn11838_c0), EC 1.1.1.1
   NAD + 4-Hydroxy-5-phenyltetrahydro-1,3-oxazin-2-one <=> H+ + NADH + 5-Phenyl-1,3-oxazinane-2,4-dione  (cytosol)
   Genes: CP036170_1_482

71. trans-3-Chloro-2-propene-1-ol:NAD+ oxidoreductase (rxn14054_c0), EC 1.1.1.1
   NAD + trans-3-Chloro-2-propene-1-ol <=> H+ + NADH + 3-Chloroallyl aldehyde  (cytosol)
   Genes: CP036170_1_482

72. cis-3-Chloro-2-propene-1-ol:NAD+ oxidoreductase (rxn14089_c0), EC 1.1.1.1
   NAD + cis-3-Chloro-2-propene-1-ol <=> H+ + NADH + cis-3-Chloroallyl aldehyde  (cytosol)
   Genes: CP036170_1_482

73. ATP:D-fructose 6-phosphotransferase (rxn15081_c0), EC 2.7.1.1, 2.7.1.2
   ATP + D-Fructose => H+ + ADP + 6-O-phosphonato-beta-D-fructofuranose  (cytosol)
   Genes: CP036170_1_49

74. ATP:D-mannose 6-phosphotransferase (rxn15173_c0), EC 2.7.1.1, 2.7.1.2
   ATP + ALPHA-D-MANNOSE => H+ + ADP + D-mannose-6-phosphate  (cytosol)
   Genes: CP036170_1_49

75. ATP:D-mannose 6-phosphotransferase (rxn15174_c0), EC 2.7.1.1, 2.7.1.2
   ATP + beta-D-Mannose => H+ + ADP + D-mannose-6-phosphate  (cytosol)
   Genes: CP036170_1_49

76. ATP:alpha-D-glucose 6-phosphotransferase (rxn15249_c0), EC 2.7.1.1, 2.7.1.2
   ATP + ALPHA-D-GLUCOSE => H+ + ADP + 6-O-phosphonato-alpha-D-glucopyranose  (cytosol)
   Genes: CP036170_1_49

77. ATP:D-glucosamine 6-phosphotransferase (rxn15284_c0), EC 2.7.1.1, 2.7.1.2
   ATP + beta-D-Glucosamine => H+ + ADP + D-Glucosamine phosphate  (cytosol)
   Genes: CP036170_1_49

78. ATP:D-fructose 6-phosphotransferase (rxn15435_c0), EC 2.7.1.1, 2.7.1.2
   ATP + FRUCTOSE => H+ + ADP + 6-O-phosphonato-beta-D-fructofuranose  (cytosol)
   Genes: CP036170_1_49